Glycerolipid metabolism in Saccharomyces cerevisiae S288C
Subsystem of Model Exported from COBRA Toolbox (hongzhonglu/yeast_GEM_multi_omics_analysis), a genome-scale metabolic model of Saccharomyces cerevisiae S288C. It holds 115 reactions and 19 genes.

1. alcohol dehydrogenase (glycerol, NADP) (r_0164)
   D-glyceraldehyde + H+ + NADPH => glycerol + NADP(+)  (cytoplasm)
   Genes: YPR1 or GRE3

2. dihydroxyacetone kinase (r_0354)
   ATP + glycerone => ADP + dihydroxyacetone phosphate + H+  (cytoplasm)
   Genes: DAK2 or DAK1

3. glycerol-3-phosphatase (r_0489)
   glycerol 3-phosphate + H2O => glycerol + phosphate  (cytoplasm)
   Genes: GPP2 or GPP1

4. glycerol-3-phosphate acyltransferase (16:0), ER membrane (r_2308)
   2 H+ + palmitoyl-CoA + glycerol 3-phosphate => CoA + 1-acyl-sn-glycerol 3-phosphate (16:0)  (cytoplasm)
   Genes: SCT1 or GPT2
   Note: model.S(1281,1000) curated (PR #222)

5. 1-acyl-sn-glycerol-3-phosphate acyltransferase (1-16:0, 2-16:1), ER membrane (r_2332)
   palmitoleoyl-CoA(4-) + 1-acyl-sn-glycerol 3-phosphate (16:0) => CoA + phosphatidate (1-16:0, 2-16:1)  (cytoplasm)
   Genes: ALE1

6. PA phosphatase (1-16:0, 2-16:1), ER membrane (r_2344)
   H2O + phosphatidate (1-16:0, 2-16:1) => 2 H+ + phosphate + diglyceride (1-16:0, 2-16:1)  (cytoplasm)
   Genes: PAH1
   Note: model.S(1281,1036) curated (PR #222)

7. diacylglycerol acyltransferase (1-16:0, 2-16:1, 3-16:0), ER membrane (r_2368)
   palmitoyl-CoA + diglyceride (1-16:0, 2-16:1) => CoA + triglyceride (1-16:0, 2-16:1, 3-16:0)  (cytoplasm)
   Genes: ARE1 or ARE2 or DGA1

8. diacylglycerol acyltransferase (1-16:0, 2-16:1, 3-16:1), ER membrane (r_2376)
   palmitoleoyl-CoA(4-) + diglyceride (1-16:0, 2-16:1) => CoA + triglyceride (1-16:0, 2-16:1, 3-16:1)  (cytoplasm)
   Genes: ARE1 or ARE2 or DGA1

9. diacylglycerol acyltransferase (1-16:0, 2-16:1, 3-18:0), ER membrane (r_2384)
   stearoyl-CoA + diglyceride (1-16:0, 2-16:1) => CoA + triglyceride (1-16:0, 2-16:1, 3-18:0)  (cytoplasm)
   Genes: ARE1 or ARE2 or DGA1

10. diacylglycerol acyltransferase (1-16:0, 2-16:1, 3-18:1), ER membrane (r_2392)
   oleoyl-CoA + diglyceride (1-16:0, 2-16:1) => CoA + triglyceride (1-16:0, 2-16:1, 3-18:1)  (cytoplasm)
   Genes: ARE1 or ARE2 or DGA1

11. PC (1-16:0, 2-18:1) diacylglycerol (1-16:0, 2-16:1) acyltransferase, ER membrane (r_2952)
   diglyceride (1-16:0, 2-16:1) + phosphatidylcholine (1-16:0, 2-18:1) <=> triglyceride (1-16:0, 2-16:1, 3-18:1) + 1-acylglycerophosphocholine (16:0)  (cytoplasm)
   Genes: LRO1

12. PC (1-16:0, 2-16:1) diacylglycerol (1-18:1, 2-16:1) acyltransferase, ER membrane (r_2972)
   diglyceride (1-18:1, 2-16:1) + phosphatidylcholine (1-16:0, 2-16:1) <=> triglyceride (1-18:1, 2-16:1, 3-16:1) + 1-acylglycerophosphocholine (16:0)  (cytoplasm)
   Genes: LRO1

13. PE (1-18:0, 2-16:1) diacylglycerol (1-18:1, 2-16:1) acyltransferase, ER membrane (r_2910)
   diglyceride (1-18:1, 2-16:1) + phosphatidylethanolamine (1-18:0, 2-16:1) <=> triglyceride (1-18:1, 2-16:1, 3-16:1) + 1-acylglycerophosphoethanolamine (18:0)  (cytoplasm)
   Genes: LRO1

14. 1-acyl-sn-glycerol-3-phosphate acyltransferase (1-16:0, 2-18:1), ER membrane (r_2333)
   oleoyl-CoA + 1-acyl-sn-glycerol 3-phosphate (16:0) => CoA + phosphatidate (1-16:0, 2-18:1)  (cytoplasm)
   Genes: SLC1 or ALE1

15. PA phosphatase (1-16:0, 2-18:1), ER membrane (r_2345)
   H2O + phosphatidate (1-16:0, 2-18:1) => 2 H+ + phosphate + diglyceride (1-16:0, 2-18:1)  (cytoplasm)
   Genes: PAH1
   Note: model.S(1281,1037) curated (PR #222)

16. diacylglycerol acyltransferase (1-16:0, 2-18:1, 3-16:0), ER membrane (r_2369)
   palmitoyl-CoA + diglyceride (1-16:0, 2-18:1) => CoA + triglyceride (1-16:0, 2-18:1, 3-16:0)  (cytoplasm)
   Genes: ARE1 or ARE2 or DGA1

17. diacylglycerol acyltransferase (1-16:0, 2-18:1, 3-16:1), ER membrane (r_2377)
   palmitoleoyl-CoA(4-) + diglyceride (1-16:0, 2-18:1) => CoA + triglyceride (1-16:0, 2-18:1, 3-16:1)  (cytoplasm)
   Genes: ARE1 or ARE2 or DGA1

18. diacylglycerol acyltransferase (1-16:0, 2-18:1, 3-18:0), ER membrane (r_2385)
   stearoyl-CoA + diglyceride (1-16:0, 2-18:1) => CoA + triglyceride (1-16:0, 2-18:1, 3-18:0)  (cytoplasm)
   Genes: ARE1 or ARE2 or DGA1

19. diacylglycerol acyltransferase (1-16:0, 2-18:1, 3-18:1), ER membrane (r_2393)
   oleoyl-CoA + diglyceride (1-16:0, 2-18:1) => CoA + triglyceride (1-16:0, 2-18:1, 3-18:1)  (cytoplasm)
   Genes: ARE1 or ARE2 or DGA1

20. glycerol-3-phosphate acyltransferase (16:1), ER membrane (r_2309)
   2 H+ + palmitoleoyl-CoA(4-) + glycerol 3-phosphate => CoA + 1-acyl-sn-glycerol 3-phosphate (16:1)  (cytoplasm)
   Genes: SCT1 or GPT2
   Note: model.S(1281,1001) curated (PR #222)

21. 1-acyl-sn-glycerol-3-phosphate acyltransferase (1-16:1, 2-16:1), ER membrane (r_2334)
   palmitoleoyl-CoA(4-) + 1-acyl-sn-glycerol 3-phosphate (16:1) => CoA + phosphatidate (1-16:1, 2-16:1)  (cytoplasm)
   Genes: ALE1

22. PA phosphatase (1-16:1, 2-16:1), ER membrane (r_2346)
   H2O + phosphatidate (1-16:1, 2-16:1) => 2 H+ + phosphate + diglyceride (1-16:1, 2-16:1)  (cytoplasm)
   Genes: PAH1
   Note: model.S(1281,1038) curated (PR #222)

23. diacylglycerol acyltransferase (1-16:1, 2-16:1, 3-16:0), ER membrane (r_2370)
   palmitoyl-CoA + diglyceride (1-16:1, 2-16:1) => CoA + triglyceride (1-16:1, 2-16:1, 3-16:0)  (cytoplasm)
   Genes: ARE1 or ARE2 or DGA1

24. diacylglycerol acyltransferase (1-16:1, 2-16:1, 3-16:1), ER membrane (r_2378)
   palmitoleoyl-CoA(4-) + diglyceride (1-16:1, 2-16:1) => CoA + triglyceride (1-16:1, 2-16:1, 3-16:1)  (cytoplasm)
   Genes: ARE1 or ARE2 or DGA1

25. PE (1-16:1, 2-16:1) diacylglycerol (1-16:1, 2-16:1) acyltransferase, ER membrane (r_2893)
   diglyceride (1-16:1, 2-16:1) + phosphatidylethanolamine (1-16:1, 2-16:1) <=> triglyceride (1-16:1, 2-16:1, 3-16:1) + 1-acylglycerophosphoethanolamine (16:1)  (cytoplasm)
   Genes: LRO1

26. PE (1-16:1, 2-18:1) diacylglycerol (1-16:1, 2-18:1) acyltransferase, ER membrane (r_2929)
   diglyceride (1-16:1, 2-18:1) + phosphatidylethanolamine (1-16:1, 2-18:1) <=> triglyceride (1-16:1, 2-18:1, 3-18:1) + 1-acylglycerophosphoethanolamine (16:1)  (cytoplasm)
   Genes: LRO1

27. diacylglycerol acyltransferase (1-16:1, 2-16:1, 3-18:0), ER membrane (r_2386)
   stearoyl-CoA + diglyceride (1-16:1, 2-16:1) => CoA + triglyceride (1-16:1, 2-16:1, 3-18:0)  (cytoplasm)
   Genes: ARE1 or ARE2 or DGA1

28. diacylglycerol acyltransferase (1-16:1, 2-16:1, 3-18:1), ER membrane (r_2394)
   oleoyl-CoA + diglyceride (1-16:1, 2-16:1) => CoA + triglyceride (1-16:1, 2-16:1, 3-18:1)  (cytoplasm)
   Genes: ARE1 or ARE2 or DGA1

29. 1-acyl-sn-glycerol-3-phosphate acyltransferase (1-16:1, 2-18:1), ER membrane (r_2335)
   oleoyl-CoA + 1-acyl-sn-glycerol 3-phosphate (16:1) => CoA + phosphatidate (1-16:1, 2-18:1)  (cytoplasm)
   Genes: SLC1 or ALE1

30. PA phosphatase (1-16:1, 2-18:1), ER membrane (r_2347)
   H2O + phosphatidate (1-16:1, 2-18:1) => 2 H+ + phosphate + diglyceride (1-16:1, 2-18:1)  (cytoplasm)
   Genes: PAH1
   Note: model.S(1281,1039) curated (PR #222)

31. diacylglycerol acyltransferase (1-16:1, 2-18:1, 3-16:0), ER membrane (r_2371)
   palmitoyl-CoA + diglyceride (1-16:1, 2-18:1) => CoA + triglyceride (1-16:1, 2-18:1, 3-16:0)  (cytoplasm)
   Genes: ARE1 or ARE2 or DGA1

32. diacylglycerol acyltransferase (1-16:1, 2-18:1, 3-16:1), ER membrane (r_2379)
   palmitoleoyl-CoA(4-) + diglyceride (1-16:1, 2-18:1) => CoA + triglyceride (1-16:1, 2-18:1, 3-16:1)  (cytoplasm)
   Genes: ARE1 or ARE2 or DGA1

33. diacylglycerol acyltransferase (1-16:1, 2-18:1, 3-18:0), ER membrane (r_2387)
   stearoyl-CoA + diglyceride (1-16:1, 2-18:1) => CoA + triglyceride (1-16:1, 2-18:1, 3-18:0)  (cytoplasm)
   Genes: ARE1 or ARE2 or DGA1

34. diacylglycerol acyltransferase (1-16:1, 2-18:1, 3-18:1), ER membrane (r_2395)
   oleoyl-CoA + diglyceride (1-16:1, 2-18:1) => CoA + triglyceride (1-16:1, 2-18:1, 3-18:1)  (cytoplasm)
   Genes: ARE1 or ARE2 or DGA1

35. glycerol-3-phosphate acyltransferase (18:0), ER membrane (r_2310)
   2 H+ + stearoyl-CoA + glycerol 3-phosphate => CoA + 1-acyl-sn-glycerol 3-phosphate (18:0)  (cytoplasm)
   Genes: GPT2
   Note: model.S(1281,1002) curated (PR #222)

36. 1-acyl-sn-glycerol-3-phosphate acyltransferase (1-18:0, 2-16:1), ER membrane (r_2336)
   palmitoleoyl-CoA(4-) + 1-acyl-sn-glycerol 3-phosphate (18:0) => CoA + phosphatidate (1-18:0, 2-16:1)  (cytoplasm)
   Genes: ALE1

37. PA phosphatase (1-18:0, 2-16:1), ER membrane (r_2348)
   H2O + phosphatidate (1-18:0, 2-16:1) => 2 H+ + phosphate + diglyceride (1-18:0, 2-16:1)  (cytoplasm)
   Genes: PAH1
   Note: model.S(1281,1040) curated (PR #222)

38. diacylglycerol acyltransferase (1-18:0, 2-16:1, 3-16:0), ER membrane (r_2372)
   palmitoyl-CoA + diglyceride (1-18:0, 2-16:1) => CoA + triglyceride (1-18:0, 2-16:1, 3-16:0)  (cytoplasm)
   Genes: ARE1 or ARE2 or DGA1

39. diacylglycerol acyltransferase (1-18:0, 2-16:1, 3-16:1), ER membrane (r_2380)
   palmitoleoyl-CoA(4-) + diglyceride (1-18:0, 2-16:1) => CoA + triglyceride (1-18:0, 2-16:1, 3-16:1)  (cytoplasm)
   Genes: ARE1 or ARE2 or DGA1

40. diacylglycerol acyltransferase (1-18:0, 2-16:1, 3-18:0), ER membrane (r_2388)
   stearoyl-CoA + diglyceride (1-18:0, 2-16:1) => CoA + triglyceride (1-18:0, 2-16:1, 3-18:0)  (cytoplasm)
   Genes: ARE1 or ARE2 or DGA1

41. diacylglycerol acyltransferase (1-18:0, 2-16:1, 3-18:1), ER membrane (r_2396)
   oleoyl-CoA + diglyceride (1-18:0, 2-16:1) => CoA + triglyceride (1-18:0, 2-16:1, 3-18:1)  (cytoplasm)
   Genes: ARE1 or ARE2 or DGA1

42. 1-acyl-sn-glycerol-3-phosphate acyltransferase (1-18:0, 2-18:1), ER membrane (r_2337)
   oleoyl-CoA + 1-acyl-sn-glycerol 3-phosphate (18:0) => CoA + phosphatidate (1-18:0, 2-18:1)  (cytoplasm)
   Genes: SLC1 or ALE1

43. PA phosphatase (1-18:0, 2-18:1), ER membrane (r_2349)
   H2O + phosphatidate (1-18:0, 2-18:1) => 2 H+ + phosphate + diglyceride (1-18:0, 2-18:1)  (cytoplasm)
   Genes: PAH1
   Note: model.S(1281,1041) curated (PR #222)

44. diacylglycerol acyltransferase (1-18:0, 2-18:1, 3-16:0), ER membrane (r_2373)
   palmitoyl-CoA + diglyceride (1-18:0, 2-18:1) => CoA + triglyceride (1-18:0, 2-18:1, 3-16:0)  (cytoplasm)
   Genes: ARE1 or ARE2 or DGA1

45. diacylglycerol acyltransferase (1-18:0, 2-18:1, 3-16:1), ER membrane (r_2381)
   palmitoleoyl-CoA(4-) + diglyceride (1-18:0, 2-18:1) => CoA + triglyceride (1-18:0, 2-18:1, 3-16:1)  (cytoplasm)
   Genes: ARE1 or ARE2 or DGA1

46. diacylglycerol acyltransferase (1-18:0, 2-18:1, 3-18:0), ER membrane (r_2389)
   stearoyl-CoA + diglyceride (1-18:0, 2-18:1) => CoA + triglyceride (1-18:0, 2-18:1, 3-18:0)  (cytoplasm)
   Genes: ARE1 or ARE2 or DGA1

47. diacylglycerol acyltransferase (1-18:0, 2-18:1, 3-18:1), ER membrane (r_2397)
   oleoyl-CoA + diglyceride (1-18:0, 2-18:1) => CoA + triglyceride (1-18:0, 2-18:1, 3-18:1)  (cytoplasm)
   Genes: ARE1 or ARE2 or DGA1

48. glycerol-3-phosphate acyltransferase (18:1), ER membrane (r_2311)
   2 H+ + oleoyl-CoA + glycerol 3-phosphate => CoA + 1-acyl-sn-glycerol 3-phosphate (18:1)  (cytoplasm)
   Genes: GPT2
   Note: model.S(1281,1003) curated (PR #222)

49. 1-acyl-sn-glycerol-3-phosphate acyltransferase (1-18:1, 2-18:1), ER membrane (r_2339)
   oleoyl-CoA + 1-acyl-sn-glycerol 3-phosphate (18:1) => CoA + phosphatidate (1-18:1, 2-18:1)  (cytoplasm)
   Genes: SLC1 or ALE1

50. PA phosphatase (1-18:1, 2-18:1), ER membrane (r_2351)
   H2O + phosphatidate (1-18:1, 2-18:1) => 2 H+ + phosphate + diglyceride (1-18:1, 2-18:1)  (cytoplasm)
   Genes: PAH1
   Note: model.S(1281,1043) curated (PR #222)

51. diacylglycerol acyltransferase (1-18:1, 2-18:1, 3-16:0), ER membrane (r_2375)
   palmitoyl-CoA + diglyceride (1-18:1, 2-18:1) => CoA + triglyceride (1-18:1, 2-18:1, 3-16:0)  (cytoplasm)
   Genes: ARE1 or ARE2 or DGA1

52. diacylglycerol acyltransferase (1-18:1, 2-18:1, 3-16:1), ER membrane (r_2383)
   palmitoleoyl-CoA(4-) + diglyceride (1-18:1, 2-18:1) => CoA + triglyceride (1-18:1, 2-18:1, 3-16:1)  (cytoplasm)
   Genes: ARE1 or ARE2 or DGA1

53. diacylglycerol acyltransferase (1-18:1, 2-18:1, 3-18:0), ER membrane (r_2391)
   stearoyl-CoA + diglyceride (1-18:1, 2-18:1) => CoA + triglyceride (1-18:1, 2-18:1, 3-18:0)  (cytoplasm)
   Genes: ARE1 or ARE2 or DGA1

54. diacylglycerol acyltransferase (1-18:1, 2-18:1, 3-18:1), ER membrane (r_2399)
   oleoyl-CoA + diglyceride (1-18:1, 2-18:1) => CoA + triglyceride (1-18:1, 2-18:1, 3-18:1)  (cytoplasm)
   Genes: ARE1 or ARE2 or DGA1

55. glycerol-3-phosphate acyltransferase (16:0), lipid particle (r_2316)
   glycerol 3-phosphate + 2 H+ + palmitoyl-CoA => CoA + 1-acyl-sn-glycerol 3-phosphate (16:0)  (cytoplasm)
   Genes: GPT2
   Note: model.S(1281,1008) curated (PR #222)

56. 1-acyl-sn-glycerol-3-phosphate acyltransferase (1-16:0, 2-18:1), lipid particle (r_2340)
   oleoyl-CoA + 1-acyl-sn-glycerol 3-phosphate (16:0) => CoA + phosphatidate (1-16:0, 2-18:1)  (cytoplasm)
   Genes: SLC1 or TGL4 or TGL5

57. 1-acyl-sn-glycerol-3-phosphate acyltransferase (1-16:1, 2-18:1), lipid particle (r_2341)
   oleoyl-CoA + 1-acyl-sn-glycerol 3-phosphate (16:1) => CoA + phosphatidate (1-16:1, 2-18:1)  (cytoplasm)
   Genes: SLC1 or TGL4 or TGL5

58. 1-acyl-sn-glycerol-3-phosphate acyltransferase (1-18:0, 2-18:1), lipid particle (r_2342)
   oleoyl-CoA + 1-acyl-sn-glycerol 3-phosphate (18:0) => CoA + phosphatidate (1-18:0, 2-18:1)  (cytoplasm)
   Genes: SLC1 or TGL4 or TGL5

59. 1-acyl-sn-glycerol-3-phosphate acyltransferase (1-18:1, 2-18:1), lipid particle (r_2343)
   oleoyl-CoA + 1-acyl-sn-glycerol 3-phosphate (18:1) => CoA + phosphatidate (1-18:1, 2-18:1)  (cytoplasm)
   Genes: SLC1 or TGL4 or TGL5

60. PA phosphatase (1-18:1, 2-16:1), ER membrane (r_2350)
   H2O + phosphatidate (1-18:1, 2-16:1) => 2 H+ + phosphate + diglyceride (1-18:1, 2-16:1)  (cytoplasm)
   Genes: PAH1
   Note: model.S(1281,1042) curated (PR #222)

61. diacylglycerol acyltransferase (1-18:1, 2-16:1, 3-16:0), ER membrane (r_2374)
   palmitoyl-CoA + diglyceride (1-18:1, 2-16:1) => CoA + triglyceride (1-18:1, 2-16:1, 3-16:0)  (cytoplasm)
   Genes: ARE1 or ARE2 or DGA1

62. diacylglycerol acyltransferase (1-18:1, 2-16:1, 3-16:1), ER membrane (r_2382)
   palmitoleoyl-CoA(4-) + diglyceride (1-18:1, 2-16:1) => CoA + triglyceride (1-18:1, 2-16:1, 3-16:1)  (cytoplasm)
   Genes: ARE1 or ARE2 or DGA1

63. diacylglycerol acyltransferase (1-18:1, 2-16:1, 3-18:0), ER membrane (r_2390)
   stearoyl-CoA + diglyceride (1-18:1, 2-16:1) => CoA + triglyceride (1-18:1, 2-16:1, 3-18:0)  (cytoplasm)
   Genes: ARE1 or ARE2 or DGA1

64. diacylglycerol acyltransferase (1-18:1, 2-16:1, 3-18:1), ER membrane (r_2398)
   oleoyl-CoA + diglyceride (1-18:1, 2-16:1) => CoA + triglyceride (1-18:1, 2-16:1, 3-18:1)  (cytoplasm)
   Genes: ARE1 or ARE2 or DGA1

65. diacylglycerol acyltransferase (1-16:0, 2-16:1, 3-16:0), lipid particle (r_2400)
   palmitoyl-CoA + diglyceride (1-16:0, 2-16:1) => CoA + triglyceride (1-16:0, 2-16:1, 3-16:0)  (cytoplasm)
   Genes: DGA1

66. diacylglycerol acyltransferase (1-16:0, 2-18:1, 3-16:0), lipid particle (r_2401)
   palmitoyl-CoA + diglyceride (1-16:0, 2-18:1) => CoA + triglyceride (1-16:0, 2-18:1, 3-16:0)  (cytoplasm)
   Genes: DGA1

67. diacylglycerol acyltransferase (1-16:1, 2-16:1, 3-16:0), lipid particle (r_2402)
   palmitoyl-CoA + diglyceride (1-16:1, 2-16:1) => CoA + triglyceride (1-16:1, 2-16:1, 3-16:0)  (cytoplasm)
   Genes: DGA1

68. diacylglycerol acyltransferase (1-16:1, 2-18:1, 3-16:0), lipid particle (r_2403)
   palmitoyl-CoA + diglyceride (1-16:1, 2-18:1) => CoA + triglyceride (1-16:1, 2-18:1, 3-16:0)  (cytoplasm)
   Genes: DGA1

69. diacylglycerol acyltransferase (1-18:0, 2-16:1, 3-16:0), lipid particle (r_2404)
   palmitoyl-CoA + diglyceride (1-18:0, 2-16:1) => CoA + triglyceride (1-18:0, 2-16:1, 3-16:0)  (cytoplasm)
   Genes: DGA1

70. diacylglycerol acyltransferase (1-18:0, 2-18:1, 3-16:0), lipid particle (r_2405)
   palmitoyl-CoA + diglyceride (1-18:0, 2-18:1) => CoA + triglyceride (1-18:0, 2-18:1, 3-16:0)  (cytoplasm)
   Genes: DGA1

71. diacylglycerol acyltransferase (1-18:1, 2-16:1, 3-16:0), lipid particle (r_2406)
   palmitoyl-CoA + diglyceride (1-18:1, 2-16:1) => CoA + triglyceride (1-18:1, 2-16:1, 3-16:0)  (cytoplasm)
   Genes: DGA1

72. diacylglycerol acyltransferase (1-18:1, 2-18:1, 3-16:0), lipid particle (r_2407)
   palmitoyl-CoA + diglyceride (1-18:1, 2-18:1) => CoA + triglyceride (1-18:1, 2-18:1, 3-16:0)  (cytoplasm)
   Genes: DGA1

73. diacylglycerol acyltransferase (1-16:0, 2-16:1, 3-16:1), lipid particle (r_2408)
   palmitoleoyl-CoA(4-) + diglyceride (1-16:0, 2-16:1) => CoA + triglyceride (1-16:0, 2-16:1, 3-16:1)  (cytoplasm)
   Genes: DGA1

74. diacylglycerol acyltransferase (1-16:0, 2-18:1, 3-16:1), lipid particle (r_2409)
   palmitoleoyl-CoA(4-) + diglyceride (1-16:0, 2-18:1) => CoA + triglyceride (1-16:0, 2-18:1, 3-16:1)  (cytoplasm)
   Genes: DGA1

75. diacylglycerol acyltransferase (1-16:1, 2-16:1, 3-16:1), lipid particle (r_2410)
   palmitoleoyl-CoA(4-) + diglyceride (1-16:1, 2-16:1) => CoA + triglyceride (1-16:1, 2-16:1, 3-16:1)  (cytoplasm)
   Genes: DGA1

76. diacylglycerol acyltransferase (1-16:1, 2-18:1, 3-16:1), lipid particle (r_2411)
   palmitoleoyl-CoA(4-) + diglyceride (1-16:1, 2-18:1) => CoA + triglyceride (1-16:1, 2-18:1, 3-16:1)  (cytoplasm)
   Genes: DGA1

77. diacylglycerol acyltransferase (1-18:0, 2-16:1, 3-16:1), lipid particle (r_2412)
   palmitoleoyl-CoA(4-) + diglyceride (1-18:0, 2-16:1) => CoA + triglyceride (1-18:0, 2-16:1, 3-16:1)  (cytoplasm)
   Genes: DGA1

78. diacylglycerol acyltransferase (1-18:0, 2-18:1, 3-16:1), lipid particle (r_2413)
   palmitoleoyl-CoA(4-) + diglyceride (1-18:0, 2-18:1) => CoA + triglyceride (1-18:0, 2-18:1, 3-16:1)  (cytoplasm)
   Genes: DGA1

79. diacylglycerol acyltransferase (1-18:1, 2-16:1, 3-16:1), lipid particle (r_2414)
   palmitoleoyl-CoA(4-) + diglyceride (1-18:1, 2-16:1) => CoA + triglyceride (1-18:1, 2-16:1, 3-16:1)  (cytoplasm)
   Genes: DGA1

80. diacylglycerol acyltransferase (1-18:1, 2-18:1, 3-16:1), lipid particle (r_2415)
   palmitoleoyl-CoA(4-) + diglyceride (1-18:1, 2-18:1) => CoA + triglyceride (1-18:1, 2-18:1, 3-16:1)  (cytoplasm)
   Genes: DGA1

81. diacylglycerol acyltransferase (1-16:0, 2-16:1, 3-18:0), lipid particle (r_2416)
   stearoyl-CoA + diglyceride (1-16:0, 2-16:1) => CoA + triglyceride (1-16:0, 2-16:1, 3-18:0)  (cytoplasm)
   Genes: DGA1

82. diacylglycerol acyltransferase (1-16:0, 2-18:1, 3-18:0), lipid particle (r_2417)
   stearoyl-CoA + diglyceride (1-16:0, 2-18:1) => CoA + triglyceride (1-16:0, 2-18:1, 3-18:0)  (cytoplasm)
   Genes: DGA1

83. diacylglycerol acyltransferase (1-16:1, 2-16:1, 3-18:0), lipid particle (r_2418)
   stearoyl-CoA + diglyceride (1-16:1, 2-16:1) => CoA + triglyceride (1-16:1, 2-16:1, 3-18:0)  (cytoplasm)
   Genes: DGA1

84. diacylglycerol acyltransferase (1-16:1, 2-18:1, 3-18:0), lipid particle (r_2419)
   stearoyl-CoA + diglyceride (1-16:1, 2-18:1) => CoA + triglyceride (1-16:1, 2-18:1, 3-18:0)  (cytoplasm)
   Genes: DGA1

85. diacylglycerol acyltransferase (1-18:0, 2-16:1, 3-18:0), lipid particle (r_2420)
   stearoyl-CoA + diglyceride (1-18:0, 2-16:1) => CoA + triglyceride (1-18:0, 2-16:1, 3-18:0)  (cytoplasm)
   Genes: DGA1

86. diacylglycerol acyltransferase (1-18:0, 2-18:1, 3-18:0), lipid particle (r_2421)
   stearoyl-CoA + diglyceride (1-18:0, 2-18:1) => CoA + triglyceride (1-18:0, 2-18:1, 3-18:0)  (cytoplasm)
   Genes: DGA1

87. diacylglycerol acyltransferase (1-18:1, 2-16:1, 3-18:0), lipid particle (r_2422)
   stearoyl-CoA + diglyceride (1-18:1, 2-16:1) => CoA + triglyceride (1-18:1, 2-16:1, 3-18:0)  (cytoplasm)
   Genes: DGA1

88. diacylglycerol acyltransferase (1-18:1, 2-18:1, 3-18:0), lipid particle (r_2423)
   stearoyl-CoA + diglyceride (1-18:1, 2-18:1) => CoA + triglyceride (1-18:1, 2-18:1, 3-18:0)  (cytoplasm)
   Genes: DGA1

89. diacylglycerol acyltransferase (1-16:0, 2-16:1, 3-18:1), lipid particle (r_2424)
   oleoyl-CoA + diglyceride (1-16:0, 2-16:1) => CoA + triglyceride (1-16:0, 2-16:1, 3-18:1)  (cytoplasm)
   Genes: DGA1

90. diacylglycerol acyltransferase (1-16:0, 2-18:1, 3-18:1), lipid particle (r_2425)
   oleoyl-CoA + diglyceride (1-16:0, 2-18:1) => CoA + triglyceride (1-16:0, 2-18:1, 3-18:1)  (cytoplasm)
   Genes: DGA1

91. diacylglycerol acyltransferase (1-16:1, 2-16:1, 3-18:1), lipid particle (r_2426)
   oleoyl-CoA + diglyceride (1-16:1, 2-16:1) => CoA + triglyceride (1-16:1, 2-16:1, 3-18:1)  (cytoplasm)
   Genes: DGA1

92. diacylglycerol acyltransferase (1-16:1, 2-18:1, 3-18:1), lipid particle (r_2427)
   oleoyl-CoA + diglyceride (1-16:1, 2-18:1) => CoA + triglyceride (1-16:1, 2-18:1, 3-18:1)  (cytoplasm)
   Genes: DGA1

93. diacylglycerol acyltransferase (1-18:0, 2-16:1, 3-18:1), lipid particle (r_2428)
   oleoyl-CoA + diglyceride (1-18:0, 2-16:1) => CoA + triglyceride (1-18:0, 2-16:1, 3-18:1)  (cytoplasm)
   Genes: DGA1

94. diacylglycerol acyltransferase (1-18:0, 2-18:1, 3-18:1), lipid particle (r_2429)
   oleoyl-CoA + diglyceride (1-18:0, 2-18:1) => CoA + triglyceride (1-18:0, 2-18:1, 3-18:1)  (cytoplasm)
   Genes: DGA1

95. diacylglycerol acyltransferase (1-18:1, 2-16:1, 3-18:1), lipid particle (r_2430)
   oleoyl-CoA + diglyceride (1-18:1, 2-16:1) => CoA + triglyceride (1-18:1, 2-16:1, 3-18:1)  (cytoplasm)
   Genes: DGA1

96. diacylglycerol acyltransferase (1-18:1, 2-18:1, 3-18:1), lipid particle (r_2431)
   oleoyl-CoA + diglyceride (1-18:1, 2-18:1) => CoA + triglyceride (1-18:1, 2-18:1, 3-18:1)  (cytoplasm)
   Genes: DGA1

97. PA kinase (1-16:0, 2-16:1), Golgi membrane (r_3332)
   phosphatidate (1-16:0, 2-16:1) + H+ + ATP <=> ADP + 1,2-diacylglycerol 3-diphosphate (1-16:0, 2-16:1)  (cytoplasm)
   Note: model.S(1640,2934) curated (PR #222)

98. PA kinase (1-16:1, 2-16:1), Golgi membrane (r_3333)
   phosphatidate (1-16:1, 2-16:1) + H+ + ATP <=> ADP + 1,2-diacylglycerol 3-diphosphate (1-16:1, 2-16:1)  (cytoplasm)
   Note: model.S(1640,2935) curated (PR #222)

99. PA kinase (1-18:0, 2-16:1), Golgi membrane (r_3334)
   phosphatidate (1-18:0, 2-16:1) + H+ + ATP <=> ADP + 1,2-diacylglycerol 3-diphosphate (1-18:0, 2-16:1)  (cytoplasm)
   Note: model.S(1640,2936) curated (PR #222)

100. PA kinase (1-18:1, 2-16:1), Golgi membrane (r_3335)
   phosphatidate (1-18:1, 2-16:1) + H+ + ATP <=> ADP + 1,2-diacylglycerol 3-diphosphate (1-18:1, 2-16:1)  (cytoplasm)
   Note: model.S(1640,2937) curated (PR #222)

101. PA kinase (1-16:0, 2-18:1), Golgi membrane (r_3336)
   phosphatidate (1-16:0, 2-18:1) + H+ + ATP <=> ADP + 1,2-diacylglycerol 3-diphosphate (1-16:0, 2-18:1)  (cytoplasm)
   Note: model.S(1640,2938) curated (PR #222)

102. PA kinase (1-16:1, 2-18:1), Golgi membrane (r_3337)
   phosphatidate (1-16:1, 2-18:1) + H+ + ATP <=> ADP + 1,2-diacylglycerol 3-diphosphate (1-16:1, 2-18:1)  (cytoplasm)
   Note: model.S(1640,2939) curated (PR #222)

103. PA kinase (1-18:0, 2-18:1), Golgi membrane (r_3338)
   phosphatidate (1-18:0, 2-18:1) + H+ + ATP <=> ADP + 1,2-diacylglycerol 3-diphosphate (1-18:0, 2-18:1)  (cytoplasm)
   Note: model.S(1640,2940) curated (PR #222)

104. PA kinase (1-18:1, 2-18:1), Golgi membrane (r_3339)
   phosphatidate (1-18:1, 2-18:1) + H+ + ATP <=> ADP + 1,2-diacylglycerol 3-diphosphate (1-18:1, 2-18:1)  (cytoplasm)
   Note: model.S(1640,2941) curated (PR #222)

105. PA kinase (1-16:0, 2-16:1), vacuolar membrane (r_3340)
   phosphatidate (1-16:0, 2-16:1) + H+ + ATP <=> ADP + 1,2-diacylglycerol 3-diphosphate (1-16:0, 2-16:1)  (cytoplasm)
   Note: model.S(1658,2942) curated (PR #222)

106. PA kinase (1-16:1, 2-16:1), vacuolar membrane (r_3341)
   phosphatidate (1-16:1, 2-16:1) + H+ + ATP <=> ADP + 1,2-diacylglycerol 3-diphosphate (1-16:1, 2-16:1)  (cytoplasm)
   Note: model.S(1658,2943) curated (PR #222)

107. PA kinase (1-18:0, 2-16:1), vacuolar membrane (r_3342)
   phosphatidate (1-18:0, 2-16:1) + H+ + ATP <=> ADP + 1,2-diacylglycerol 3-diphosphate (1-18:0, 2-16:1)  (cytoplasm)
   Note: model.S(1658,2944) curated (PR #222)

108. PA kinase (1-18:1, 2-16:1), vacuolar membrane (r_3343)
   phosphatidate (1-18:1, 2-16:1) + H+ + ATP <=> ADP + 1,2-diacylglycerol 3-diphosphate (1-18:1, 2-16:1)  (cytoplasm)
   Note: model.S(1658,2945) curated (PR #222)

109. PA kinase (1-16:0, 2-18:1), vacuolar membrane (r_3344)
   phosphatidate (1-16:0, 2-18:1) + H+ + ATP <=> ADP + 1,2-diacylglycerol 3-diphosphate (1-16:0, 2-18:1)  (cytoplasm)
   Note: model.S(1658,2946) curated (PR #222)

110. PA kinase (1-16:1, 2-18:1), vacuolar membrane (r_3345)
   phosphatidate (1-16:1, 2-18:1) + H+ + ATP <=> ADP + 1,2-diacylglycerol 3-diphosphate (1-16:1, 2-18:1)  (cytoplasm)
   Note: model.S(1658,2947) curated (PR #222)

111. PA kinase (1-18:0, 2-18:1), vacuolar membrane (r_3346)
   phosphatidate (1-18:0, 2-18:1) + H+ + ATP <=> ADP + 1,2-diacylglycerol 3-diphosphate (1-18:0, 2-18:1)  (cytoplasm)
   Note: model.S(1658,2948) curated (PR #222)

112. PA kinase (1-18:1, 2-18:1), vacuolar membrane (r_3347)
   phosphatidate (1-18:1, 2-18:1) + H+ + ATP <=> ADP + 1,2-diacylglycerol 3-diphosphate (1-18:1, 2-18:1)  (cytoplasm)
   Note: model.S(1658,2949) curated (PR #222)

113. acyl-CoA:sn-glycerol-3-phosphate 1-O-acyltransferase (r_4277)
   Acyl-CoA + 1-acyl-sn-glycerol 3-phosphate <=> CoA + 1,2-diacyl-sn-glycerol 3-phosphate  (cytoplasm)
   Genes: ICT1 or LOA1
   Note: added after new annotation (PR #142)

114. Glycerol-2-phosphate phosphohydrolase (r_4342)
   H2O + glycerol 2-phosphate(2-) => glycerol + phosphate  (cytoplasm)

115. glycerol-1-phosphate phosphohydrolase (r_4435)
   H2O + glycerol 1-phosphate => glycerol + phosphate  (cytoplasm)
   Genes: GPP1 or GPP2
   Note: added after the Biolog update (PR #149); glycerol 1-phosphate_P Source

Genes: YPR1, GRE3, DAK2, DAK1, GPP2, GPP1, SCT1, GPT2, ALE1, SLC1, TGL4, TGL5, PAH1, ARE1, ARE2, DGA1, LRO1, ICT1, LOA1